Path2Models BMID000000141658: Peptidoglycan biosynthesis
Organism: Pseudomonas fulva (strain 12-X)
14 reactions and 21 genes.
The model assigns no subsystems; reactions are grouped by the KEGG pathway of their KEGG reaction, so a group may be only a fragment of its pathway. Arrows are two-way because the pipeline did not curate directions.

reaction | equation | compartment | EC | gene rule | PMID
UDP-N-acetylmuramoyl-L-alanyl-D-glutamyl-meso-2,6-diaminoheptanedioate:D-alanyl-D-alanine ligase(ADP-forming) | H(+) + UDP-N-acetylmuramoyl-L-alanyl-D-glutamyl-6-carboxy-L-lysyl-D-alanyl-D-alanine + ADP + phosphate <-> UDP-N-acetylmuramoyl-L-alanyl-D-gamma-glutamyl-meso-2,6-diaminoheptanedioate(4-) + ATP + D-alanyl-D-alanine | intracellular | 6.3.2.10, 6.3.2.15 | Psefu_3569 or MetaCyc_GHQV_3639_MONOMER | -
D-alanine:D-alanine ligase (ADP-forming) | H(+) + D-alanyl-D-alanine + ADP + phosphate <-> 2 D-alanine zwitterion + ATP | intracellular | 6.3.2.4 | Psefu_3563 or MetaCyc_GHQV_3633_MONOMER | -
UDP-N-acetylmuramoyl-L-alanyl-D-glutamyl-L-lysine:alanyl-D-alanine ligase (ADP-forming) | H(+) + ADP + UDP-N-acetyl-alpha-D-muramoyl-L-alanyl-gamma-D-glutamyl-L-lysyl-D-alanyl-D-alanine + phosphate <-> ATP + D-alanyl-D-alanine + UDP-N-acetylmuramoyl-L-alanyl-D-gamma-glutamyl-L-lysine(3-) | intracellular | 6.3.2.10 | Psefu_3569 | -
UDP-N-acetylmuramoyl-L-alanyl-D-glutamate:(L)-meso-2,6-diaminoheptanedioate gamma-ligase (ADP-forming) | H(+) + UDP-N-acetylmuramoyl-L-alanyl-D-gamma-glutamyl-meso-2,6-diaminoheptanedioate(4-) + ADP + phosphate <-> ATP + meso-2,6-diaminopimelic acid dizwitterion + UDP-N-acetylmuramoyl-L-alanyl-D-glutamate(4-) | intracellular | 6.3.2.13 | Psefu_3570 or MetaCyc_GHQV_3640_MONOMER | -
UDP-N-acetylmuramoyl-L-alanine:D-glutamate ligase(ADP-forming) | H(+) + ADP + phosphate + UDP-N-acetylmuramoyl-L-alanyl-D-glutamate(4-) <-> UDP-N-acetylmuramoyl-L-alaninate(3-) + ATP + D-glutamate | intracellular | 6.3.2.9 | Psefu_3567 or MetaCyc_GHQV_3637_MONOMER | -
UDP-N-acetylmuramate:L-alanine ligase (ADP-forming) | H(+) + UDP-N-acetylmuramoyl-L-alaninate(3-) + ADP + phosphate <-> ATP + L-alanine zwitterion + UDP-N-acetyl-alpha-D-muramate | intracellular | 6.3.2.8 | Psefu_3564 or MetaCyc_GHQV_766_MONOMER or MetaCyc_GHQV_3634_MONOMER | -
UDP-N-acetylmuramate:NADP+ oxidoreductase | H(+) + NADH(2-) + UDP-N-acetyl-3-O-(1-carboxylatovinyl)-alpha-D-glucosamine <-> UDP-N-acetyl-alpha-D-muramate + NAD(+) | intracellular | 1.1.1.158 | Psefu_2883 | -
UDP-N-acetylmuramate:NADP+ oxidoreductase | H(+) + UDP-N-acetyl-3-O-(1-carboxylatovinyl)-alpha-D-glucosamine + NADPH <-> NADP(+) + UDP-N-acetyl-alpha-D-muramate | intracellular | 1.1.1.158 | Psefu_2883 or MetaCyc_GHQV_2933_MONOMER | -
undecaprenyl-diphosphate phosphohydrolase | H2O + Undecaprenyl diphosphate <-> H(+) + ditrans,octacis-undecaprenyl phosphate + phosphate | intracellular | 3.6.1.27 | Psefu_1660 or Psefu_2599 | -
UDPMurAc(oyl-L-Ala-D-gamma-Glu-L-Lys-D-Ala-D-Ala):undecaprenyl-phosphate phospho-N-acetylmuramoyl-pentapeptide-transferase | undecaprenyldiphosphonato-N-acetylmuramoyl-L-alanyl-D-gamma-glutamyl-L-lysyl-D-alanyl-D-alanine + UMP(2-) <-> UDP-N-acetyl-alpha-D-muramoyl-L-alanyl-gamma-D-glutamyl-L-lysyl-D-alanyl-D-alanine + ditrans,octacis-undecaprenyl phosphate | intracellular | 2.7.8.13 | Psefu_3568 | -
UDP-N-acetylmuramoyl-L-alanyl-gamma-D-glutamyl-meso-2,6-diaminopimeloyl-D-alanyl-D-alanine:undecaprenyl-phosphate phospho-N-acetylmuramoyl-pentapeptide-transferase | UDP-N-acetylmuramoyl-L-alanyl-D-glutamyl-6-carboxy-L-lysyl-D-alanyl-D-alanine + ditrans,octacis-undecaprenyl phosphate <-> N-acetylmuramoyl-L-alanyl-D-glutamyl-meso-2,6-diaminopimelyl-D-alanyl-D-alanine-diphosphoundecaprenol + UMP(2-) | intracellular | 2.7.8.13 | Psefu_3568 or MetaCyc_GHQV_3638_MONOMER | -
UDP-N-acetyl-D-glucosamine:undecaprenyl-diphospho-N-acetylmuramoyl-L-alanyl-gamma-D-glutamyl-meso-2,6-diaminopimeloyl-D-alanyl-D-alanine 4-beta-N-acetylglucosaminlytransferase | H(+) + N-acetylmuramoyl-L-alanyl-D-glutamyl-meso-2,6-diaminopimelyl-D-alanyl-D-alanine-diphosphoundecaprenyl-N-acetylglucosamine + UDP <-> N-acetylmuramoyl-L-alanyl-D-glutamyl-meso-2,6-diaminopimelyl-D-alanyl-D-alanine-diphosphoundecaprenol + UDP-N-acetyl-alpha-D-glucosamine(2-) | intracellular | 2.4.1.227 | Psefu_3565 or MetaCyc_GHQV_3635_MONOMER | -
Phosphoenolpyruvate:UDP-N-acetyl-D-glucosamine 1-carboxyvinyl-transferase | UDP-N-acetyl-alpha-D-glucosamine(2-) + phosphoenolpyruvate <-> UDP-N-acetyl-3-O-(1-carboxylatovinyl)-alpha-D-glucosamine + phosphate | intracellular | 2.5.1.7 | Psefu_3663 or MetaCyc_GHQV_3736_MONOMER | -
UDP-N-acetyl-D-glucosamine:N-acetyl-alpha-D-muramyl(oyl-L-Ala-gamma-D-Glu-L-Lys-D-Ala-D-Ala)-diphosphoundecaprenol 4-beta-N-acetylglucosaminlytransferase | H(+) + undecaprenyldiphosphonato-N-acetyl-(N-acetylglucosaminyl)muramoyl-L-alanyl-gamma-D-glutamyl-L-lysyl-D-alanyl-D-alanine + UDP <-> undecaprenyldiphosphonato-N-acetylmuramoyl-L-alanyl-D-gamma-glutamyl-L-lysyl-D-alanyl-D-alanine + UDP-N-acetyl-alpha-D-glucosamine(2-) | intracellular | 2.4.1.227 | Psefu_3565 or MetaCyc_GHQV_3635_MONOMER | -

Genes: Psefu_3569, MetaCyc_GHQV_3639_MONOMER, Psefu_3570, MetaCyc_GHQV_3640_MONOMER, Psefu_3564, MetaCyc_GHQV_766_MONOMER, MetaCyc_GHQV_3634_MONOMER, Psefu_3567, MetaCyc_GHQV_3637_MONOMER, Psefu_3563, MetaCyc_GHQV_3633_MONOMER, Psefu_3663, MetaCyc_GHQV_3736_MONOMER, Psefu_2883, MetaCyc_GHQV_2933_MONOMER, Psefu_1660, Psefu_2599, Psefu_3565, MetaCyc_GHQV_3635_MONOMER, Psefu_3568, MetaCyc_GHQV_3638_MONOMER